AGORA2 Helicobacter pylori Hp H 16: Phenylalanine metabolism
Organism: Helicobacter pylori Hp H 16
10 reactions and 12 genes.
Reactions are grouped by the subsystem they have in other AGORA2 strains.

1. 3-deoxy-D-arabino-heptulosonate 7-phosphate synthetase (DDPA), EC 4.1.2.15
   D-Erythrose 4-phosphate + Water + Phosphoenolpyruvate -> 2-Dehydro-3-deoxy-D-arabino-heptonate 7-phosphate + hydrogenphosphate  (cytoplasm)
   Genes: AYS25_RS01985 and unknown genes

2. 3-dehydroquinate synthase (DHQS), EC 4.2.3.4
   2-Dehydro-3-deoxy-D-arabino-heptonate 7-phosphate -> 3-Dehydroquinate + hydrogenphosphate  (cytoplasm)
   Genes: WP_001156331.1 or AYS25_RS02720

3. 3-dehydroquinate dehydratase, irreversible (DHQTi), EC 4.2.1.10
   3-Dehydroquinate -> 3-Dehydroshikimate + Water  (cytoplasm)
   Genes: AYS25_RS03330 or WP_000699284.1

4. shikimate dehydrogenase (SHK3Dr), EC 1.1.1.25
   3-Dehydroshikimate + proton + Nicotinamide adenine dinucleotide phosphate - reduced <-> Nicotinamide adenine dinucleotide phosphate + Shikimate  (cytoplasm)
   Genes: AYS25_RS06630 or WP_000769653.1

5. shikimate kinase (SHKK), EC 2.7.1.71
   ATP + Shikimate -> ADP + proton + Shikimate 5-phosphate  (cytoplasm)
   Genes: 992038.3.448_1.peg

6. 3-phosphoshikimate 1-carboxyvinyltransferase (PSCVT), EC 2.5.1.19
   Phosphoenolpyruvate + Shikimate 5-phosphate <-> 5-O-(1-Carboxyvinyl)-3-phosphoshikimate + hydrogenphosphate  (cytoplasm)
   Genes: 992038.3.167_6.peg

7. chorismate synthase (CHORS), EC 4.2.3.5
   5-O-(1-Carboxyvinyl)-3-phosphoshikimate -> chorismate + hydrogenphosphate  (cytoplasm)
   Genes: 992038.3.131_9.peg

8. chorismate mutase (CHORM), EC 5.4.99.5
   chorismate -> Prephenate  (cytoplasm)
   Genes: 992038.3.121_10_21.peg or 992038.3.584_10.peg

9. L-arogenate:2-oxoglutarate aminotransferase (LARGNAT), EC 2.6.1.57
   L-Arogenate + Oxaloacetate <-> L-aspartate + Prephenate  (cytoplasm)
   Genes: 992038.3.121_10_21.peg

10. Phenylalanine Transaminase (PHETA1), EC 2.6.1.1, 2.6.1.42, 2.6.1.5, 2.6.1.57, 2.6.1.58, 2.6.1.9
   2-Oxoglutarate + L-phenylalanine <-> L-glutamate + keto-phenylpyruvate  (cytoplasm)
   Genes: 992038.3.121_10_21.peg